Aromatic Compound degradation in an organism or community that the file does not name
Subsystem of SRR9274808.asm1 (Gibbons-Lab/2021_microbiome_course_data), a genome-scale metabolic model of an organism or community that the file does not name. It holds 3 reactions.
The model file names no subsystems; reactions are grouped by the subsystem or pathway that their identifiers have in BiGG, VMH, KEGG or MetaCyc, so a group may be only a fragment of its pathway.

1. Benzoylsuccinyl-CoA thiolase (BSCT)
   CoA + 4 H+ + O-Succinylbenzoyl-CoA <=> Benzoyl-CoA + Succinyl-CoA  (cytosol)
   MetaNetX MNXR96324

2. Succinyl:benzoate CoA transferase (SUCBZT1)
   Benzoate + 4 H+ + Succinyl-CoA <=> Benzoyl-CoA + Succinate  (cytosol)
   MetaNetX MNXR104614

3. Benzaldehyde dehydrogenase (BZDH), EC 1.2.1.28, 1.2.1.29
   Benzaldehyde + H2O + NAD+ <=> Benzoate + 2 H+ + NADH  (cytosol)
   Rhea 11840, 11841; KEGG R01419, R01486; MetaNetX MNXR96365